Pathway: Metabolic pathways - Enterobacter sp. FY-07 (part 8 of 10)
KEGG pathway enf01100
Organism: Enterobacter sp. FY-07 (Prokaryotes > Bacteria > Enterobacteria > Enterobacter)
Projected from a reference pathway through KEGG orthologs, so not all of it need apply to this organism.

[Further reactions]
- dAMP <=> Deoxyadenosine. dAMP + H2O <=> Deoxyadenosine + Orthophosphate (R02088, EC 3.1.3.5, 3.1.3.89). Catalysed by 5'-nucleotidase: nagD; 5'/3'-nucleotidase: surE, AKI40_1675; 5'-nucleotidase: AKI40_1170; 5'-deoxynucleotidase: AKI40_1570; 5'-nucleotidase / UDP-sugar diphosphatase: ushA, AKI40_4589.
- Deoxyadenosine <=> Deoxyinosine. Deoxyadenosine + H2O <=> Deoxyinosine + Ammonia (R02556, EC 3.5.4.4). Catalysed by adenosine deaminase: add, AKI40_2897.
- Deoxyadenosine <=> Adenine. Deoxyadenosine + Orthophosphate <=> Adenine + 2-Deoxy-D-ribose 1-phosphate (R02557, EC 2.4.2.1). Catalysed by purine-nucleoside phosphorylase: deoD.
- ATP <=> dATP. ATP + Formate <=> dATP + CO2 + H2O (R11634, EC 1.1.98.6). Catalysed by ribonucleoside-triphosphate reductase (formate): AKI40_4455.
- Methanesulfonic acid <=> Sulfite. Methanesulfonic acid + Reduced FMN + Oxygen <=> FMN + Sulfite + H2O + Formaldehyde (R10206, EC 1.14.14.34, 1.14.14.5). Catalysed by FMN reductase: AKI40_2424; alkanesulfonate monooxygenase: AKI40_2422.
- Dimethyl sulfide <=> Dimethyl sulfoxide. Dimethyl sulfide + Menaquinone + H2O <=> Dimethyl sulfoxide + Menaquinol (R09501, EC 1.8.5.3). Catalysed by anaerobic dimethyl sulfoxide reductase subunit B: AKI40_2968.
- L-Methionine <=> L-Methionine S-oxide. L-Methionine + Thioredoxin disulfide + H2O <=> L-Methionine S-oxide + Thioredoxin (R02025, EC 1.8.4.14). Catalysed by L-methionine (R)-S-oxide reductase: AKI40_3549.
- Cob(I)yrinate a,c diamide <=> Adenosyl cobyrinate a,c diamide. Cob(I)yrinate a,c diamide + ATP <=> Adenosyl cobyrinate a,c diamide + Triphosphate (R05220, EC 2.5.1.17). Catalysed by cob(I)alamin adenosyltransferase: btuR.
- 1-(5'-Phosphoribosyl)-5-amino-4-imidazolecarboxamide <=> 5-Amino-4-imidazolecarboxyamide. 1-(5'-Phosphoribosyl)-5-amino-4-imidazolecarboxamide + Diphosphate <=> 5-Amino-4-imidazolecarboxyamide + 5-Phospho-alpha-D-ribose 1-diphosphate (R04378, EC 2.4.2.7). Catalysed by adenine phosphoribosyltransferase: apt.
- IMP <=> Inosine. ATP + Inosine <=> ADP + IMP (R01131, EC 2.7.1.73). Catalysed by inosine kinase: gsk.
- Hypoxanthine <=> Deoxyinosine. Deoxyinosine + Orthophosphate <=> Hypoxanthine + 2-Deoxy-D-ribose 1-phosphate (R02748, EC 2.4.2.1). Catalysed by purine-nucleoside phosphorylase: deoD.
- IMP <=> Hypoxanthine. IMP + Diphosphate <=> Hypoxanthine + 5-Phospho-alpha-D-ribose 1-diphosphate (R01132, EC 2.4.2.8). Catalysed by hypoxanthine phosphoribosyltransferase: hpt.
- IMP <=> GMP. IMP + Ammonia + NADP+ <=> GMP + NADPH + H+ (R01134, EC 1.7.1.7). Catalysed by GMP reductase: guaC (AKI40_4177).
- Dimethylallyl diphosphate <=> tRNA containing 6-isopentenyladenosine. Dimethylallyl diphosphate + tRNA adenine <=> Diphosphate + tRNA containing 6-isopentenyladenosine (R01122, EC 2.5.1.75). Catalysed by tRNA dimethylallyltransferase: miaA (AKI40_4531).
- 3-Methyl-2-oxobutanoic acid <=> L-Valine. L-Valine + Pyruvate <=> 3-Methyl-2-oxobutanoic acid + L-Alanine (R01215, EC 2.6.1.66). Catalysed by valine--pyruvate aminotransferase: avtA (AKI40_0157); alanine-synthesizing transaminase: AKI40_1571.
- 2-Oxobutanoate <=> Propanoyl-CoA. 2-Oxobutanoate + CoA <=> Propanoyl-CoA + Formate (R06987, EC 2.3.1.54). Catalysed by formate C-acetyltransferase: AKI40_2388.
- alpha-D-Glucose <=> D-Fructose (R00878, EC 5.3.1.5). Catalysed by xylose isomerase: AKI40_0164.
- D-Fructose <=> D-Fructose 6-phosphate. ATP + D-Fructose <=> ADP + D-Fructose 6-phosphate (R00760, EC 2.7.1.4). Catalysed by fructokinase: scrK (AKI40_1123), yajF (AKI40_3947).
- D-Fructose 1-phosphate <=> Glycerone phosphate. D-Fructose 1-phosphate <=> Glycerone phosphate + D-Glyceraldehyde (R02568, EC 4.1.2.13). Catalysed by fructose-bisphosphate aldolase, class II: fbaA, AKI40_4595; fructose-bisphosphate aldolase, class I: AKI40_1706.
- D-Fructose 1-phosphate <=> D-Fructose 1,6-bisphosphate. ATP + D-Fructose 1-phosphate <=> ADP + D-Fructose 1,6-bisphosphate (R13203, EC 2.7.1.56). Catalysed by 1-phosphofructokinase: fruK (AKI40_1648).
- D-Mannose <=> D-Mannose 6-phosphate. Protein N(pi)-phospho-L-histidine + D-Mannose <=> Protein histidine + D-Mannose 6-phosphate (R02630, EC 2.7.1.191). Catalysed by mannose PTS system EIIAB component: AKI40_3531; mannose PTS system EIIC component: AKI40_3532; mannose PTS system EIID component: AKI40_3533.
- D-Fructose <=> D-Fructose 1-phosphate. Protein N(pi)-phospho-L-histidine + D-Fructose <=> Protein histidine + D-Fructose 1-phosphate (R03232, EC 2.7.1.202). Catalysed by fructose PTS system EIIBC or EIIC component: fruA (AKI40_1649).
- alpha-D-Glucose <=> beta-D-Glucose (R01602, EC 5.1.3.3). Catalysed by aldose 1-epimerase: AKI40_2202.
- beta-D-Glucose <=> beta-D-Glucose 6-phosphate. ATP + beta-D-Glucose <=> ADP + beta-D-Glucose 6-phosphate (R01600, EC 2.7.1.2). Catalysed by glucokinase: glk.
- alpha-D-Glucose 6-phosphate <=> alpha-D-Glucose. Protein N(pi)-phospho-L-histidine + D-Glucose <=> Protein histidine + alpha-D-Glucose 6-phosphate (R02738, EC 2.7.1.199). Catalysed by sugar PTS system EIIA component: AKI40_1426; glucose PTS system EIICB or EIICBA component: AKI40_2622; maltose/glucose PTS system EIICB component: AKI40_1340; glucose PTS system EIICBA or EIICB component: AKI40_3801.
- CTP <=> CMP. CTP + H2O <=> CMP + Diphosphate (R00515, EC 3.6.1.65, 3.6.1.9, 3.6.1.-). Catalysed by nucleoside triphosphate diphosphatase: mazG; nucleoside triphosphate pyrophosphatase: AKI40_0538; (d)CTP diphosphatase: AKI40_2720.
- CMP <=> Cytosine. CMP + H2O <=> Cytosine + D-Ribose 5-phosphate (R00510, EC 3.2.2.10). Catalysed by pyrimidine/purine-5'-nucleotide nucleosidase: AKI40_4065.
- CMP <=> Cytidine. CMP + H2O <=> Cytidine + Orthophosphate (R00511, EC 3.1.3.5, 3.1.3.-). Catalysed by 5'-nucleotidase: nagD; 5'/3'-nucleotidase: surE, AKI40_1675; pyrimidine 5'-nucleotidase: AKI40_4297; 5'-nucleotidase / UDP-sugar diphosphatase: ushA, AKI40_4589.
- Cytidine <=> Uridine. Cytidine + H2O <=> Uridine + Ammonia (R01878, EC 3.5.4.5). Catalysed by cytidine deaminase: cdd (AKI40_1670).
- Uridine <=> Uracil. Uridine + H2O <=> Uracil + D-Ribose (R01080, EC 3.2.2.3, 3.2.2.8). Catalysed by non-specific riboncleoside hydrolase: rihC (AKI40_4243).
- Uracil <=> Cytosine. Cytosine + H2O <=> Uracil + Ammonia (R00974, EC 3.5.4.1). Catalysed by cytosine/creatinine deaminase: codA (AKI40_0422).
- Cytidine <=> Cytosine. Cytidine + H2O <=> Cytosine + D-Ribose (R02137, EC 3.2.2.8). Catalysed by non-specific riboncleoside hydrolase: rihC.
- Cytidine <=> Cytosine. Cytidine + Orthophosphate <=> Cytosine + alpha-D-Ribose 1-phosphate (R02296, EC 2.4.2.2). Catalysed by purine/pyrimidine-nucleoside phosphorylase: AKI40_3949.
- CMP <=> Cytidine. ATP + Cytidine <=> ADP + CMP (R00513, EC 2.7.1.48). Catalysed by uridine kinase: AKI40_1720.
- CMP <=> Cytidine. UTP + Cytidine <=> UDP + CMP (R00516). Catalysed by uridine kinase: AKI40_1720.
- CMP <=> Cytidine. GTP + Cytidine <=> GDP + CMP (R00517, EC 2.7.1.48). Catalysed by uridine kinase: AKI40_1720.
- CMP <=> Cytidine. dATP + Cytidine <=> dADP + CMP (R01548). Catalysed by uridine kinase: AKI40_1720.
- CMP <=> Cytidine. dGTP + Cytidine <=> dGDP + CMP (R02091). Catalysed by uridine kinase: AKI40_1720.
- CMP <=> Cytidine. dCTP + Cytidine <=> dCDP + CMP (R02371). Catalysed by uridine kinase: AKI40_1720.
- CMP <=> Cytidine. dUTP + Cytidine <=> dUDP + CMP (R02372). Catalysed by uridine kinase: AKI40_1720.
- CDP <=> CMP. ATP + CMP <=> ADP + CDP (R00512, EC 2.7.4.25). Catalysed by CMP/dCMP kinase: cmk (AKI40_2395).
- dCTP <=> dCMP. dCTP + H2O <=> dCMP + Diphosphate (R01668, EC 3.6.1.65). Catalysed by (d)CTP diphosphatase: AKI40_2720.
- dCTP <=> dUTP. dCTP + H2O <=> dUTP + Ammonia (R02325, EC 3.5.4.13). Catalysed by dCTP deaminase: AKI40_1722.
- dUDP <=> dUMP. ATP + dUMP <=> ADP + dUDP (R02098, EC 2.7.4.9). Catalysed by dTMP kinase: tmk.
- dUTP <=> UTP. UTP + Formate <=> dUTP + CO2 + H2O (R11635, EC 1.1.98.6). Catalysed by ribonucleoside-triphosphate reductase (formate): AKI40_4455.
- CTP <=> dCTP. CTP + Formate <=> dCTP + CO2 + H2O (R11636, EC 1.1.98.6). Catalysed by ribonucleoside-triphosphate reductase (formate): AKI40_4455.
- D-Lysine <=> 6-Amino-2-oxohexanoate. D-Lysine + 2-Oxo acid <=> 6-Amino-2-oxohexanoate + D-Amino acid (R02851, EC 2.6.1.21). Catalysed by D-alanine transaminase: AKI40_3974.
- L-Serine <=> D-Serine (R00589, EC 5.1.1.10). Catalysed by amino-acid racemase: AKI40_0917.
- D-Serine <=> Pyruvate. D-Serine <=> Pyruvate + Ammonia (R00221, EC 4.3.1.18). Catalysed by D-serine dehydratase: AKI40_0017.
- L-Serine <=> Dehydroalanine. L-Serine <=> Dehydroalanine + H2O (R00590, EC 4.3.1.17). Catalysed by L-serine dehydratase: AKI40_3527, sdaB.
- L-Serine <=> L-Cysteine. L-Serine + Hydrogen sulfide <=> L-Cysteine + H2O (R00891, EC 4.2.1.22). Catalysed by cystathionine beta-synthase: AKI40_0899.
- L-Serine <=> 5,10-Methylenetetrahydromethanopterin. L-Serine + 5,6,7,8-Tetrahydromethanopterin <=> 5,10-Methylenetetrahydromethanopterin + Glycine + H2O (R09099, EC 2.1.2.1). Catalysed by glycine hydroxymethyltransferase: glyA.
- D-Glycerate <=> 2-Hydroxy-3-oxopropanoate. D-Glycerate + NAD+ <=> 2-Hydroxy-3-oxopropanoate + NADH + H+ (R01745, EC 1.1.1.60). Catalysed by 2-hydroxy-3-oxopropionate reductase: garR (AKI40_0634).
- D-Glycerate <=> 2-Hydroxy-3-oxopropanoate. D-Glycerate + NADP+ <=> 2-Hydroxy-3-oxopropanoate + NADPH + H+ (R01747, EC 1.1.1.60). Catalysed by 2-hydroxy-3-oxopropionate reductase: garR.
- Chitobiose <=> N-Acetyl-D-glucosamine. Chitobiose + H2O <=> 2 N-Acetyl-D-glucosamine (R00022, EC 3.2.1.52). Catalysed by beta-N-acetylhexosaminidase: nagZ (AKI40_2628); hexosaminidase: AKI40_2153.
- Uroporphyrinogen I <=> Coproporphyrinogen I. Uroporphyrinogen I <=> Coproporphyrinogen I + 4 CO2 (R04972, EC 4.1.1.37). Catalysed by uroporphyrinogen decarboxylase: hemE.
- Heme <=> Heme O. Heme + H2O + trans,trans-Farnesyl diphosphate <=> Heme O + Diphosphate (R07411, EC 2.5.1.141). Catalysed by heme o synthase: cyoE (AKI40_3910).
- Hydroxyproline <=> L-1-Pyrroline-3-hydroxy-5-carboxylate. Hydroxyproline + NAD+ <=> L-1-Pyrroline-3-hydroxy-5-carboxylate + NADH + H+ (R03291, EC 1.5.1.2). Catalysed by pyrroline-5-carboxylate reductase: proC.
- Hydroxyproline <=> L-1-Pyrroline-3-hydroxy-5-carboxylate. Hydroxyproline + NADP+ <=> L-1-Pyrroline-3-hydroxy-5-carboxylate + NADPH + H+ (R03293, EC 1.5.1.2). Catalysed by pyrroline-5-carboxylate reductase: proC.
- alpha-D-Ribose 1-phosphate <=> D-Ribose 5-phosphate (R01057, EC 5.4.2.2, 5.4.2.7). Catalysed by phosphoglucomutase: AKI40_2159; phosphopentomutase: deoB (AKI40_4286).
- UMP <=> UTP. UTP + H2O <=> UMP + Diphosphate (R00662, EC 3.6.1.9, 3.6.1.-). Catalysed by nucleoside triphosphate diphosphatase: mazG; nucleoside triphosphate pyrophosphatase: AKI40_0538; UTP pyrophosphatase: AKI40_0662.
- UMP <=> Uridine. UMP + H2O <=> Uridine + Orthophosphate (R00963, EC 3.1.3.5, 3.1.3.-). Catalysed by 5'-nucleotidase: nagD; 5'/3'-nucleotidase: surE, AKI40_1675; pyrimidine 5'-nucleotidase: AKI40_4297; 5'-nucleotidase / UDP-sugar diphosphatase: ushA, AKI40_4589.
- UMP <=> Uridine. UTP + Uridine <=> UDP + UMP (R00967). Catalysed by uridine kinase: AKI40_1720.
- UMP <=> Uridine. GTP + Uridine <=> GDP + UMP (R00968, EC 2.7.1.48). Catalysed by uridine kinase: AKI40_1720.
- UMP <=> Uridine. ITP + Uridine <=> IDP + UMP (R00970). Catalysed by uridine kinase: AKI40_1720.
- UMP <=> Uridine. dGTP + Uridine <=> dGDP + UMP (R01880). Catalysed by uridine kinase: AKI40_1720.
- UMP <=> Uridine. dTTP + Uridine <=> dTDP + UMP (R02097). Catalysed by uridine kinase: AKI40_1720.
- UMP <=> Uridine. dCTP + Uridine <=> dCDP + UMP (R02327). Catalysed by uridine kinase: AKI40_1720.
- UMP <=> Uridine. dUTP + Uridine <=> dUDP + UMP (R02332). Catalysed by uridine kinase: AKI40_1720.
- UMP <=> Uracil. UMP + H2O <=> Uracil + D-Ribose 5-phosphate (R12955, EC 3.2.2.10). Catalysed by pyrimidine/purine-5'-nucleotide nucleosidase: AKI40_4065.
- Riboflavin <=> FMN. FMN + H2O <=> Riboflavin + Orthophosphate (R00548, EC 3.1.3.102, 3.1.3.2). Catalysed by acid phosphatase (class B): AKI40_4650; acid phosphatase (class A): AKI40_2715; FMN hydrolase / 5-amino-6-(5-phospho-D-ribitylamino)uracil phosphatase: AKI40_4783.
- Thiamin diphosphate <=> Thiamin monophosphate. Thiamin diphosphate + H2O <=> Thiamin monophosphate + Orthophosphate (R00615, EC 3.6.1.-). Catalysed by ribosome biogenesis GTPase / thiamine phosphate phosphatase: AKI40_4538.
- Thiamin diphosphate <=> Thiamin triphosphate. Thiamin diphosphate + ADP <=> Thiamin triphosphate + AMP (R11319, EC 2.7.4.3). Catalysed by adenylate kinase: adk.
- Inositol 1-phosphate <=> myo-Inositol. Inositol 1-phosphate + H2O <=> myo-Inositol + Orthophosphate (R01185, EC 3.1.3.25). Catalysed by myo-inositol-1(or 4)-monophosphatase: suhB, AKI40_4628.
- Menaquinone <=> Menaquinol. Menaquinone + H+ + NADH <=> Menaquinol + NAD+ (R02964, EC 1.6.5.2). Catalysed by NAD(P)H dehydrogenase (quinone): AKI40_1022, AKI40_4353; NAD(P)H dehydrogenase (quinone): AKI40_2528, AKI40_4375; NAD(P)H dehydrogenase (quinone): ytfG (AKI40_4491).
- 2-Polyprenyl-6-methoxyphenol <=> 2-Polyprenyl-6-methoxy-1,4-benzoquinone. 2-Polyprenyl-6-methoxyphenol + Oxygen <=> 2-Polyprenyl-6-methoxy-1,4-benzoquinone + H2O (R08773, EC 1.14.13.-). Catalysed by 2-octaprenyl-6-methoxyphenol hydroxylase: AKI40_0840.
- 2-Polyprenyl-6-methoxy-1,4-benzoquinone <=> 2-Polyprenyl-3-methyl-6-methoxy-1,4-benzoquinone. 2-Polyprenyl-6-methoxy-1,4-benzoquinone + S-Adenosyl-L-methionine <=> 2-Polyprenyl-3-methyl-6-methoxy-1,4-benzoquinone + S-Adenosyl-L-homocysteine (R08774). Catalysed by demethylmenaquinone methyltransferase / 2-methoxy-6-polyprenyl-1,4-benzoquinol methylase: ubiE.
- 2-Polyprenyl-3-methyl-6-methoxy-1,4-benzoquinone <=> 2-Polyprenyl-3-methyl-5-hydroxy-6-methoxy-1,4-benzoquinone. 2-Polyprenyl-3-methyl-6-methoxy-1,4-benzoquinone + Reduced acceptor + Oxygen <=> 2-Polyprenyl-3-methyl-5-hydroxy-6-methoxy-1,4-benzoquinone + Acceptor + H2O (R08775, EC 1.14.13.-). Catalysed by 3-demethoxyubiquinol 3-hydroxylase: ubiF.
- Links Ubiquinol and Ubiquinone. 2 Ubiquinol + Oxygen + 4 H+ <=> 2 Ubiquinone + 2 H2O + 4 H+ (R11325, EC 7.1.1.7). Catalysed by cytochrome bd ubiquinol oxidase subunit I: cydA (AKI40_2185), AKI40_3216, AKI40_3417, AKI40_3438; cytochrome bd ubiquinol oxidase subunit II: AKI40_2186, AKI40_3217, AKI40_3418, AKI40_3437.
- Links Ubiquinol and Ubiquinone. 2 Ubiquinol + Oxygen + 8 H+ <=> 2 Ubiquinone + 2 H2O + 8 H+ (R11335, EC 7.1.1.3). Catalysed by cytochrome o ubiquinol oxidase subunit II: cyoA (AKI40_3906); cytochrome o ubiquinol oxidase subunit I: AKI40_3907.
- L-Homocysteine <=> L-Methionine. S-Methyl-L-methionine + L-Homocysteine <=> 2 L-Methionine (R11063, EC 2.1.1.10). Catalysed by homocysteine S-methyltransferase: mmuM (AKI40_4387).
- meso-2,6-Diaminoheptanedioate <=> UDP-N-acetylmuramoyl-L-alanyl-gamma-D-glutamyl-meso-2,6-diaminopimelate. ATP + UDP-N-acetylmuramoyl-L-alanyl-D-glutamate + meso-2,6-Diaminoheptanedioate <=> ADP + Orthophosphate + UDP-N-acetylmuramoyl-L-alanyl-gamma-D-glutamyl-meso-2,6-diaminopimelate (R02788, EC 6.3.2.13). Catalysed by UDP-N-acetylmuramoyl-L-alanyl-D-glutamate--2,6-diaminopimelate ligase: AKI40_4196.
- UDP-N-acetylmuramoyl-L-alanyl-gamma-D-glutamyl-meso-2,6-diaminopimelate <=> UDP-N-acetylmuramoyl-L-alanyl-D-glutamyl-6-carboxy-L-lysyl-D-alanyl-D-alanine. ATP + UDP-N-acetylmuramoyl-L-alanyl-gamma-D-glutamyl-meso-2,6-diaminopimelate + D-Alanyl-D-alanine <=> ADP + Orthophosphate + UDP-N-acetylmuramoyl-L-alanyl-D-glutamyl-6-carboxy-L-lysyl-D-alanyl-D-alanine (R04617, EC 6.3.2.10). Catalysed by UDP-N-acetylmuramoyl-tripeptide--D-alanyl-D-alanine ligase: murF (AKI40_4195).
- UDP-N-acetylmuramoyl-L-alanyl-D-glutamyl-6-carboxy-L-lysyl-D-alanyl-D-alanine <=> Undecaprenyl-diphospho-N-acetylmuramoyl-L-alanyl-D-glutamyl-meso-2,6-diaminopimeloyl-D-alanyl-D-alanine. UDP-N-acetylmuramoyl-L-alanyl-D-glutamyl-6-carboxy-L-lysyl-D-alanyl-D-alanine + di-trans,poly-cis-Undecaprenyl phosphate <=> UMP + Undecaprenyl-diphospho-N-acetylmuramoyl-L-alanyl-D-glutamyl-meso-2,6-diaminopimeloyl-D-alanyl-D-alanine (R05630, EC 2.7.8.13). Catalysed by phospho-N-acetylmuramoyl-pentapeptide-transferase: mraY (AKI40_4194).
- Undecaprenyl-diphospho-N-acetylmuramoyl-L-alanyl-D-glutamyl-meso-2,6-diaminopimeloyl-D-alanyl-D-alanine <=> Undecaprenyl-diphospho-N-acetylmuramoyl-(N-acetylglucosamine)-L-alanyl-D-glutamyl-meso-2,6-diaminopimeloyl-D-alanyl-D-alanine. Undecaprenyl-diphospho-N-acetylmuramoyl-L-alanyl-D-glutamyl-meso-2,6-diaminopimeloyl-D-alanyl-D-alanine + UDP-N-acetyl-alpha-D-glucosamine <=> Undecaprenyl-diphospho-N-acetylmuramoyl-(N-acetylglucosamine)-L-alanyl-D-glutamyl-meso-2,6-diaminopimeloyl-D-alanyl-D-alanine + UDP (R05032, EC 2.4.1.227). Catalysed by UDP-N-acetylglucosamine--N-acetylmuramyl-(pentapeptide) pyrophosphoryl-undecaprenol N-acetylglucosamine transferase: AKI40_4191.
- UDP-glucose <=> D-Glucose 1-phosphate. UDP-glucose + H2O <=> UMP + D-Glucose 1-phosphate (R00287, EC 3.6.1.9). Catalysed by nucleoside triphosphate diphosphatase: mazG.
- Sucrose <=> D-Glucose + D-Fructose. Sucrose + H2O <=> D-Fructose + D-Glucose (R00801, EC 3.2.1.20, 3.2.1.26). Catalysed by alpha-glucosidase: AKI40_2278, AKI40_3939; beta-fructofuranosidase: AKI40_1120.
- alpha,alpha-Trehalose <=> D-Glucose. alpha,alpha-Trehalose + H2O <=> 2 D-Glucose (R00010, EC 3.2.1.28). Catalysed by alpha,alpha-trehalase: treF (AKI40_0225), treA (AKI40_3496).
- UDP-glucose <=> alpha,alpha'-Trehalose 6-phosphate. UDP-glucose + alpha-D-Glucose 6-phosphate <=> UDP + alpha,alpha'-Trehalose 6-phosphate (R02737, EC 2.4.1.15). Catalysed by trehalose 6-phosphate synthase: otsA (AKI40_2002).
- alpha,alpha'-Trehalose 6-phosphate <=> D-Glucose. H2O + alpha,alpha'-Trehalose 6-phosphate <=> D-Glucose + D-Glucose 6-phosphate (R00837, EC 3.2.1.122, 3.2.1.93). Catalysed by trehalose-6-phosphate hydrolase: AKI40_4453; maltose-6'-phosphate glucosidase: AKI40_0013, AKI40_1339.
- alpha,alpha'-Trehalose 6-phosphate <=> alpha,alpha-Trehalose. alpha,alpha'-Trehalose 6-phosphate + H2O <=> alpha,alpha-Trehalose + Orthophosphate (R02778, EC 3.1.3.12). Catalysed by trehalose 6-phosphate phosphatase: AKI40_2001.
- UDP-glucose <=> Cellulose. UDP-glucose + Cellulose <=> UDP + Cellulose (R02889, EC 2.4.1.12). Catalysed by cellulose synthase (UDP-forming): AKI40_0198, AKI40_0208, AKI40_0894.
- Cellobiose <=> D-Glucose. Cellobiose + H2O <=> 2 D-Glucose (R00306, EC 3.2.1.21). Catalysed by beta-glucosidase: AKI40_1687.
- Cellodextrin <=> Cellobiose. Cellodextrin + (n-2) H2O <=> (n-2) D-Glucose + Cellobiose (R02887, EC 3.2.1.21). Catalysed by beta-glucosidase: AKI40_1687.
- beta-D-Glucoside <=> D-Glucose. beta-D-Glucoside + H2O <=> D-Glucose + ROH (R03527, EC 3.2.1.21). Catalysed by beta-glucosidase: AKI40_1687.
- D-Glucuronolactone <=> D-Glucarate. D-Glucuronolactone + NAD+ + 2 H2O <=> D-Glucarate + NADH + H+ (R02957, EC 1.2.1.3). Catalysed by aldehyde dehydrogenase (NAD+): AKI40_3025.
- D-Glucarate <=> 5-Dehydro-4-deoxy-D-glucarate. D-Glucarate <=> 5-Dehydro-4-deoxy-D-glucarate + H2O (R02752, EC 4.2.1.40). Catalysed by glucarate dehydratase: AKI40_4057.
- 5-Dehydro-4-deoxy-D-glucarate <=> 2-Hydroxy-3-oxopropanoate. 5-Dehydro-4-deoxy-D-glucarate <=> Pyruvate + 2-Hydroxy-3-oxopropanoate (R02754, EC 4.1.2.20). Catalysed by 2-dehydro-3-deoxyglucarate aldolase: AKI40_0633.
- D-Glucarate <=> 2-Dehydro-3-deoxy-D-glucarate. D-Glucarate <=> 2-Dehydro-3-deoxy-D-glucarate + H2O (R08056, EC 4.2.1.40). Catalysed by glucarate dehydratase: AKI40_4057.
- 3-Dehydro-L-gulonate <=> (4R,5S)-4,5,6-Trihydroxy-2,3-dioxohexanoate. 3-Dehydro-L-gulonate + NAD+ <=> (4R,5S)-4,5,6-Trihydroxy-2,3-dioxohexanoate + NADH + H+ (R02637, EC 1.1.1.130). Catalysed by 3-dehydro-L-gulonate 2-dehydrogenase: yiaK (AKI40_2078).
- 3-Dehydro-L-gulonate <=> (4R,5S)-4,5,6-Trihydroxy-2,3-dioxohexanoate. 3-Dehydro-L-gulonate + NADP+ <=> (4R,5S)-4,5,6-Trihydroxy-2,3-dioxohexanoate + NADPH + H+ (R02639, EC 1.1.1.130). Catalysed by 3-dehydro-L-gulonate 2-dehydrogenase: yiaK.
- 3-Dehydro-L-gulonate <=> 3-Dehydro-L-gulonate 6-phosphate. 3-Dehydro-L-gulonate + ATP <=> 3-Dehydro-L-gulonate 6-phosphate + ADP (R07127, EC 2.7.1.53). Catalysed by L-xylulokinase: AKI40_2082.
- L-Xylulose <=> L-Xylulose 5-phosphate. ATP + L-Xylulose <=> ADP + L-Xylulose 5-phosphate (R01901, EC 2.7.1.53). Catalysed by L-xylulokinase: AKI40_2082.
- L-Xylulose <=> L-Xylulose 1-phosphate. ATP + L-Xylulose <=> ADP + L-Xylulose 1-phosphate (R01902, EC 2.7.1.5). Catalysed by rhamnulokinase: rhaB (AKI40_4878).
- L-Xylulose 1-phosphate <=> Glycolaldehyde. L-Xylulose 1-phosphate <=> Glycerone phosphate + Glycolaldehyde (R01785, EC 4.1.2.19). Catalysed by rhamnulose-1-phosphate aldolase: rhaD (AKI40_4880).
- L-Arabinose <=> L-Ribulose (R01761, EC 5.3.1.4). Catalysed by L-arabinose isomerase: araA (AKI40_4222).
- O-Succinyl-L-homoserine <=> 2-Oxobutanoate. O-Succinyl-L-homoserine + H2O <=> 2-Oxobutanoate + Succinate + Ammonia (R00999, EC 2.5.1.48). Catalysed by cystathionine gamma-synthase: AKI40_4843.
- O-Succinyl-L-homoserine <=> L-Homocysteine. O-Succinyl-L-homoserine + Hydrogen sulfide <=> L-Homocysteine + Succinate (R01288, EC 2.5.1.48). Catalysed by cystathionine gamma-synthase: AKI40_4843.
- Indolepyruvate <=> Indole-3-acetaldehyde. Indolepyruvate <=> Indole-3-acetaldehyde + CO2 (R01974, EC 4.1.1.74). Catalysed by indolepyruvate decarboxylase: AKI40_1502.
- Indole-3-acetaldehyde <=> Indole-3-acetate. Indole-3-acetaldehyde + NAD+ + H2O <=> Indole-3-acetate + NADH + H+ (R02678, EC 1.2.1.3). Catalysed by aldehyde dehydrogenase (NAD+): AKI40_3025.
- 3-Hydroxyanthranilate <=> Cinnavalininate. 2 3-Hydroxyanthranilate + 4 Oxygen <=> Cinnavalininate + 2 Superoxide + 2 Hydrogen peroxide + 2 H+ (R02670, EC 1.11.1.21, 1.11.1.6). Catalysed by catalase: katE (AKI40_2733); catalase-peroxidase: AKI40_3433.
- Nicotinate D-ribonucleotide <=> Nicotinate. Nicotinate D-ribonucleotide + Diphosphate + ADP + Orthophosphate <=> Nicotinate + 5-Phospho-alpha-D-ribose 1-diphosphate + ATP + H2O + H+ (R01724, EC 6.3.4.21). Catalysed by nicotinate phosphoribosyltransferase: AKI40_2418.
- Nicotinate <=> Nicotinamide. Nicotinamide + H2O <=> Nicotinate + Ammonia (R01268, EC 3.5.1.19). Catalysed by nicotinamidase/pyrazinamidase: AKI40_2711.
- Nicotinate D-ribonucleotide <=> Deamino-NAD+. Deamino-NAD+ + H2O <=> AMP + Nicotinate D-ribonucleotide (R03004, EC 3.6.1.22, 3.6.1.9). Catalysed by NAD+ diphosphatase: nudC (AKI40_4712); nucleoside triphosphate diphosphatase: mazG.
- Nicotinate D-ribonucleotide <=> Nicotinate D-ribonucleoside. Nicotinate D-ribonucleotide + H2O <=> Nicotinate D-ribonucleoside + Orthophosphate (R03346, EC 3.1.3.5). Catalysed by 5'-nucleotidase: nagD; 5'/3'-nucleotidase: surE, AKI40_1675; 5'-nucleotidase / UDP-sugar diphosphatase: ushA, AKI40_4589.
- Nicotinate D-ribonucleoside <=> Nicotinate. Nicotinate D-ribonucleoside + Orthophosphate <=> Nicotinate + alpha-D-Ribose 1-phosphate + H+ (R02295, EC 2.4.2.1). Catalysed by purine-nucleoside phosphorylase: deoD.
- NAD+ <=> NADP+. ATP + NAD+ <=> ADP + NADP+ (R00104, EC 2.7.1.23). Catalysed by NAD+ kinase: ppnK (AKI40_1227).
- NAD+ <=> NADP+. NADPH + NAD+ <=> NADP+ + NADH (R00112, EC 1.6.1.1). Catalysed by NAD(P) transhydrogenase: sthA (AKI40_4830).
- NAD+ <=> Nicotinamide. NAD+ + Histone N6-acetyl-L-lysine + H2O <=> Nicotinamide + Histone-L-lysine + O-Acetyl-ADP-ribose + H+ (R10633, EC 2.3.1.286). Catalysed by NAD-dependent protein deacetylase/lipoamidase: npdA (AKI40_2642).
- NAD+ <=> Nicotinamide. NAD+ + Protein N6-acetyl-L-lysine + H2O <=> Nicotinamide + Protein lysine + O-Acetyl-ADP-ribose + H+ (R10634, EC 2.3.1.286). Catalysed by NAD-dependent protein deacetylase/lipoamidase: npdA.
- NAD+ <=> NADP+. NADPH + NAD+ + H+ <=> NADP+ + NADH + H+ (R13176, EC 7.1.1.1). Catalysed by proton-translocating NAD(P)+ transhydrogenase subunit alpha: AKI40_2908; proton-translocating NAD(P)+ transhydrogenase subunit beta: AKI40_2909.
- dGDP <=> dGTP. dGTP + Pyruvate <=> dGDP + Phosphoenolpyruvate (R01858, EC 2.7.1.40). Catalysed by pyruvate kinase: AKI40_2849, AKI40_3571.
- dGDP <=> dGMP. ATP + dGMP <=> ADP + dGDP (R02090, EC 2.7.4.8). Catalysed by guanylate kinase: gmk.
- dCDP <=> dCMP. ATP + dCMP <=> ADP + dCDP (R01665, EC 2.7.4.25). Catalysed by CMP/dCMP kinase: cmk.
- (Alginate)n <=> Oligouronide with 4-deoxy-alpha-L-erythro-hex-4-enopyranuronosyl group (R03706, EC 4.2.2.3). Catalysed by poly(beta-D-mannuronate) lyase: algL (AKI40_3131).
- 2-(alpha-D-Mannosyl)-3-phosphoglycerate <=> 2-O-(alpha-D-Mannosyl)-D-glycerate. 2-(alpha-D-Mannosyl)-3-phosphoglycerate + H2O <=> 2-O-(alpha-D-Mannosyl)-D-glycerate + Orthophosphate (R05790, EC 3.1.3.70). Catalysed by mannosyl-3-phosphoglycerate phosphatase: AKI40_1934.
- L-Alanine <=> D-Alanine (R00401, EC 5.1.1.1). Catalysed by alanine racemase: AKI40_3506, AKI40_4654.
- Formate <=> CO2. Formate + NAD+ <=> H+ + CO2 + NADH (R00519, EC 1.17.1.9). Catalysed by formate dehydrogenase major subunit: yrhE (AKI40_3440), AKI40_4897, fdoG (AKI40_4898); formate dehydrogenase iron-sulfur subunit: fdoH (AKI40_4899); formate dehydrogenase subunit gamma: AKI40_4900.
- L-Citrulline <=> L-Arginine. L-Arginine + H2O <=> L-Citrulline + Ammonia (R00552, EC 3.5.3.6). Catalysed by arginine deiminase: AKI40_4441.
- L-Arginine <=> D-Arginine (R00567, EC 5.1.1.10). Catalysed by amino-acid racemase: AKI40_0917.
- D-Arginine <=> 5-Guanidino-2-oxopentanoate. D-Arginine + 2-Oxo acid <=> 5-Guanidino-2-oxopentanoate + D-Amino acid (R02924, EC 2.6.1.21). Catalysed by D-alanine transaminase: AKI40_3974.
- Indole <=> L-Tryptophan. L-Serine + Indole <=> L-Tryptophan + H2O (R00674, EC 4.2.1.20). Catalysed by tryptophan synthase alpha chain: AKI40_3332; tryptophan synthase beta chain: AKI40_3331.
- 3-Dehydroshikimate <=> Shikimate. Shikimate + NAD+ <=> 3-Dehydroshikimate + NADH + H+ (R06847, EC 1.1.1.282). Catalysed by quinate/shikimate dehydrogenase: ydiB.
- Pyridoxal phosphate <=> Pyridoxamine phosphate. Pyridoxamine phosphate + H2O + Oxygen <=> Pyridoxal phosphate + Ammonia + Hydrogen peroxide (R00277, EC 1.4.3.5). Catalysed by pyridoxamine 5'-phosphate oxidase: AKI40_2880.
- Pyridoxamine phosphate <=> Pyridoxamine. ATP + Pyridoxamine <=> ADP + Pyridoxamine phosphate (R02493, EC 2.7.1.35). Catalysed by pyridoxine kinase: AKI40_1425, AKI40_2882.
- D-Gluconic acid <=> D-Glucono-1,5-lactone. D-Glucono-1,5-lactone + H2O <=> D-Gluconic acid (R01519, EC 3.1.1.17). Catalysed by gluconolactonase: AKI40_0109.
- D-Glucono-1,5-lactone <=> D-Glucose. D-Glucose + Ubiquinone <=> D-Glucono-1,5-lactone + Ubiquinol (R06620, EC 1.1.5.2). Catalysed by quinoprotein glucose dehydrogenase: gcd (AKI40_4156).
- D-Gluconic acid <=> 6-Phospho-D-gluconate. ATP + D-Gluconic acid <=> ADP + 6-Phospho-D-gluconate (R01737, EC 2.7.1.12). Catalysed by gluconokinase: gntK (AKI40_0372).
- 2-Dehydro-3-deoxy-D-gluconate <=> (4S)-4,6-Dihydroxy-2,5-dioxohexanoate. 2-Dehydro-3-deoxy-D-gluconate + NAD+ <=> (4S)-4,6-Dihydroxy-2,5-dioxohexanoate + NADH + H+ (R01542, EC 1.1.1.127). Catalysed by 2-dehydro-3-deoxy-D-gluconate 5-dehydrogenase: AKI40_0907, AKI40_2737.
- O-Phospho-L-serine <=> L-Cysteine. O-Phospho-L-serine + Hydrogen sulfide <=> L-Cysteine + Orthophosphate (R07274, EC 2.5.1.47). Catalysed by cysteine synthase: cysK, AKI40_3887.
- Thiamine <=> Thiamin monophosphate. ATP + Thiamine <=> ADP + Thiamin monophosphate (R02134, EC 2.7.1.89). Catalysed by thiamine kinase: thiK (AKI40_2627).
- Thymine <=> Thymidine. Thymidine + Orthophosphate <=> Thymine + 2-Deoxy-D-ribose 1-phosphate (R01570, EC 2.4.2.2, 2.4.2.4). Catalysed by thymidine phosphorylase: AKI40_4287; purine/pyrimidine-nucleoside phosphorylase: AKI40_3949.
